A KEGG organism pathway
Organism: Chlamydia trachomatis G/11074 (Prokaryotes > Bacteria > Chlamydiota > Chlamydia)
Genes are placed on KEGG's reference pathway by orthology. The organism may not use every step.

Reactions
- L-Selenocysteine => L-Alanine + Hydrogen selenide. L-Selenocysteine + Reduced acceptor <=> Hydrogen selenide + L-Alanine + Acceptor (R03599, EC 4.4.1.16). Catalysed by cysteine desulfurase / selenocysteine lyase: G11074_03635.
- L-Selenomethionine => Selenomethionyl-tRNA(Met). ATP + L-Selenomethionine + tRNA(Met) <=> AMP + Diphosphate + Selenomethionyl-tRNA(Met) (R04773, EC 6.1.1.10). Catalysed by methionyl-tRNA synthetase: G11074_00170.
- Selenite => Hydrogen selenide. Hydrogen selenide + 3 NADP+ + 3 H2O <=> Selenite + 3 NADPH + 5 H+ (R03596, EC 1.8.1.9). Catalysed by thioredoxin reductase (NADPH): G11074_00510.
- Methylselenic acid => Methaneselenol. 2 NADPH + 2 H+ + Methylselenic acid <=> 2 NADP+ + 2 H2O + Methaneselenol (R09372, EC 1.8.1.9). Catalysed by thioredoxin reductase (NADPH): G11074_00510.

The pathway described above: Selenocompound metabolism - Chlamydia trachomatis G/11074
KEGG pathway ctn00450
Class: Metabolism > Metabolism of other amino acids
